Pathway: Metabolic pathways - Moellerella wisconsensis (part 3 of 8)
KEGG pathway mwi01100
Organism: Moellerella wisconsensis (Prokaryotes > Bacteria > Enterobacteria > Moellerella)
Derived from the reference map by orthology, which does not show that the pathway is active here.

Ubiquinone biosynthesis, prokaryotes, chorismate (+ polyprenyl-PP) => ubiquinol (module M00117, complete in this genome):
(3) 4-Hydroxy-3-polyprenylbenzoate <=> 2-Polyprenylphenol. 2-Polyprenylphenol + CO2 <=> 4-Hydroxy-3-polyprenylbenzoate (R04985, EC 4.1.1.98). Catalysed by 4-hydroxy-3-polyprenylbenzoate decarboxylase: ubiD (MNY66_13590); flavin prenyltransferase: MNY66_09945.
(4) 2-Polyprenylphenol <=> 2-Polyprenyl-6-hydroxyphenol. 2-Polyprenylphenol + NADPH + H+ + Oxygen <=> 2-Polyprenyl-6-hydroxyphenol + NADP+ + H2O (R08768, EC 1.14.13.240). Catalysed by 2-polyprenylphenol 6-hydroxylase: ubiI (MNY66_11055).
(5) 2-Polyprenyl-6-hydroxyphenol <=> 2-Polyprenyl-6-methoxyphenol. 2-Polyprenyl-6-hydroxyphenol + S-Adenosyl-L-methionine <=> 2-Polyprenyl-6-methoxyphenol + S-Adenosyl-L-homocysteine (R08769, EC 2.1.1.222). Catalysed by 2-polyprenyl-6-hydroxyphenyl methylase / 3-demethylubiquinone-9 3-methyltransferase: ubiG (MNY66_09725).
(6) 2-Polyprenyl-6-methoxyphenol <=> 2-Methoxy-6-all-trans-polyprenyl-1,4-benzoquinol. 2-Polyprenyl-6-methoxyphenol + Oxygen <=> 2-Methoxy-6-all-trans-polyprenyl-1,4-benzoquinol + H2O (R12658, EC 1.14.13.-). Catalysed by 2-octaprenyl-6-methoxyphenol hydroxylase: ubiH (MNY66_11060).
(7) 2-Methoxy-6-all-trans-polyprenyl-1,4-benzoquinol <=> 5-Methoxy-2-methyl-3-(all-trans-polyprenyl)benzene-1,4-diol. S-Adenosyl-L-methionine + 2-Methoxy-6-all-trans-polyprenyl-1,4-benzoquinol <=> S-Adenosyl-L-homocysteine + 5-Methoxy-2-methyl-3-(all-trans-polyprenyl)benzene-1,4-diol (R09737, EC 2.1.1.201). Catalysed by demethylmenaquinone methyltransferase / 2-methoxy-6-polyprenyl-1,4-benzoquinol methylase: ubiE.
(8) 5-Methoxy-2-methyl-3-(all-trans-polyprenyl)benzene-1,4-diol <=> 3-Demethylubiquinol. 5-Methoxy-2-methyl-3-(all-trans-polyprenyl)benzene-1,4-diol + Reduced acceptor + Oxygen <=> 3-Demethylubiquinol + Acceptor + H2O (R12067, EC 1.14.99.60). Catalysed by 3-demethoxyubiquinol 3-hydroxylase: ubiF (MNY66_03755).
(9) 3-Demethylubiquinol <=> Ubiquinol. S-Adenosyl-L-methionine + 3-Demethylubiquinol <=> S-Adenosyl-L-homocysteine + Ubiquinol (R12657, EC 2.1.1.64). Catalysed by 2-polyprenyl-6-hydroxyphenyl methylase / 3-demethylubiquinone-9 3-methyltransferase: ubiG.

C5 isoprenoid biosynthesis, non-mevalonate pathway (module M00096, complete in this genome):
(1) D-Glyceraldehyde 3-phosphate + Pyruvate <=> 1-Deoxy-D-xylulose 5-phosphate. Pyruvate + D-Glyceraldehyde 3-phosphate <=> 1-Deoxy-D-xylulose 5-phosphate + CO2 (R05636, EC 2.2.1.7). Catalysed by 1-deoxy-D-xylulose-5-phosphate synthase: dxs (MNY66_13010).
(2) 1-Deoxy-D-xylulose 5-phosphate <=> 2-C-Methyl-D-erythritol 4-phosphate. 2-C-Methyl-D-erythritol 4-phosphate + NADP+ <=> 1-Deoxy-D-xylulose 5-phosphate + NADPH + H+ (R05688, EC 1.1.1.267). Catalysed by 1-deoxy-D-xylulose-5-phosphate reductoisomerase: ispC (MNY66_02765).
(3) 2-C-Methyl-D-erythritol 4-phosphate <=> 4-(Cytidine 5'-diphospho)-2-C-methyl-D-erythritol. 2-C-Methyl-D-erythritol 4-phosphate + CTP <=> 4-(Cytidine 5'-diphospho)-2-C-methyl-D-erythritol + Diphosphate (R05633, EC 2.7.7.60). Catalysed by 2-C-methyl-D-erythritol 4-phosphate cytidylyltransferase: ispD (MNY66_03005).
(4) 4-(Cytidine 5'-diphospho)-2-C-methyl-D-erythritol <=> 2-Phospho-4-(cytidine 5'-diphospho)-2-C-methyl-D-erythritol. 4-(Cytidine 5'-diphospho)-2-C-methyl-D-erythritol + ATP <=> 2-Phospho-4-(cytidine 5'-diphospho)-2-C-methyl-D-erythritol + ADP (R05634, EC 2.7.1.148). Catalysed by 4-diphosphocytidyl-2-C-methyl-D-erythritol kinase: ispE (MNY66_07465).
(5) 2-Phospho-4-(cytidine 5'-diphospho)-2-C-methyl-D-erythritol <=> 2-C-Methyl-D-erythritol 2,4-cyclodiphosphate. 2-Phospho-4-(cytidine 5'-diphospho)-2-C-methyl-D-erythritol <=> 2-C-Methyl-D-erythritol 2,4-cyclodiphosphate + CMP (R05637, EC 4.6.1.12). Catalysed by 2-C-methyl-D-erythritol 2,4-cyclodiphosphate synthase: ispF (MNY66_03010).
(6) 2-C-Methyl-D-erythritol 2,4-cyclodiphosphate <=> 1-Hydroxy-2-methyl-2-butenyl 4-diphosphate. 2-C-Methyl-D-erythritol 2,4-cyclodiphosphate + 2 Reduced ferredoxin <=> 1-Hydroxy-2-methyl-2-butenyl 4-diphosphate + H2O + 2 Oxidized ferredoxin (R08689, EC 1.17.7.1). Catalysed by (E)-4-hydroxy-3-methylbut-2-enyl-diphosphate synthase: ispG (MNY66_10345). Alternatively: 1-Hydroxy-2-methyl-2-butenyl 4-diphosphate + H2O + Oxidized flavodoxin <=> 2-C-Methyl-D-erythritol 2,4-cyclodiphosphate + Reduced flavodoxin (R10859, EC 1.17.7.3). Catalysed by (E)-4-hydroxy-3-methylbut-2-enyl-diphosphate synthase: ispG.
(7) 1-Hydroxy-2-methyl-2-butenyl 4-diphosphate <=> Isopentenyl diphosphate. 1-Hydroxy-2-methyl-2-butenyl 4-diphosphate + 2 Reduced ferredoxin + 2 H+ <=> Isopentenyl diphosphate + 2 Oxidized ferredoxin + H2O (R05884, EC 1.17.7.4). Catalysed by 4-hydroxy-3-methylbut-2-en-1-yl diphosphate reductase: ispH (MNY66_13185).
(8) Isopentenyl diphosphate <=> Dimethylallyl diphosphate (R01123, EC 5.3.3.2). Catalysed by isopentenyl-diphosphate Delta-isomerase: idi (MNY66_13520).

Thiamine biosynthesis, prokaryotes, AIR (+ DXP/tyrosine) => TMP/TPP (module M00127, complete in this genome):
(1) Sulfur-carrier protein <=> Adenylyl-[sulfur-carrier protein]. Sulfur-carrier protein + ATP <=> Adenylyl-[sulfur-carrier protein] + Diphosphate (R07459, EC 2.7.7.73). Catalysed by sulfur carrier protein ThiS adenylyltransferase: MNY66_01320.
(2) Adenylyl-[sulfur-carrier protein] <=> Thiocarboxy-[sulfur-carrier protein]. [Enzyme]-S-sulfanylcysteine + Adenylyl-[sulfur-carrier protein] + Reduced acceptor <=> AMP + Thiocarboxy-[sulfur-carrier protein] + [Enzyme]-cysteine + Acceptor (R07461, EC 2.8.1.4). Catalysed by tRNA uracil 4-sulfurtransferase: thiI (MNY66_12995).
(3) New starting compound: L-Tyrosine <=> Iminoglycine. L-Tyrosine + S-Adenosyl-L-methionine + Reduced acceptor <=> Iminoglycine + 4-Cresol + 5'-Deoxyadenosine + L-Methionine + Acceptor (R10246, EC 4.1.99.19). Catalysed by 2-iminoacetate synthase: thiH (MNY66_01305).
(4) 1-Deoxy-D-xylulose 5-phosphate + Iminoglycine + Thiocarboxy-[sulfur-carrier protein] <=> 2-[(2R,5Z)-2-Carboxy-4-methylthiazol-5(2H)-ylidene]ethyl phosphate. 1-Deoxy-D-xylulose 5-phosphate + Iminoglycine + Thiocarboxy-[sulfur-carrier protein] <=> 2-[(2R,5Z)-2-Carboxy-4-methylthiazol-5(2H)-ylidene]ethyl phosphate + Sulfur-carrier protein + 2 H2O (R10247, EC 2.8.1.10). Catalysed by thiazole synthase: MNY66_01310.
(5) 2-[(2R,5Z)-2-Carboxy-4-methylthiazol-5(2H)-ylidene]ethyl phosphate <=> 2-(2-Carboxy-4-methylthiazol-5-yl)ethyl phosphate. Reaction R09977. No gene is listed for this step.
(6) New starting compound: Aminoimidazole ribotide <=> 4-Amino-2-methyl-5-(phosphooxymethyl)pyrimidine. Aminoimidazole ribotide + S-Adenosyl-L-methionine <=> 4-Amino-2-methyl-5-(phosphooxymethyl)pyrimidine + 5'-Deoxyadenosine + L-Methionine + Formate + CO (R03472, EC 4.1.99.17). Catalysed by phosphomethylpyrimidine synthase: thiC (MNY66_01330).
(7) 4-Amino-2-methyl-5-(phosphooxymethyl)pyrimidine <=> 4-Amino-5-hydroxymethyl-2-methylpyrimidine diphosphate. ATP + 4-Amino-2-methyl-5-(phosphooxymethyl)pyrimidine <=> ADP + 4-Amino-5-hydroxymethyl-2-methylpyrimidine diphosphate (R04509, EC 2.7.4.7). Catalysed by hydroxymethylpyrimidine/phosphomethylpyrimidine kinase: thiD (MNY66_09025).
(8) 4-Amino-5-hydroxymethyl-2-methylpyrimidine diphosphate + 2-(2-Carboxy-4-methylthiazol-5-yl)ethyl phosphate <=> Thiamin monophosphate. 4-Amino-5-hydroxymethyl-2-methylpyrimidine diphosphate + 2-(2-Carboxy-4-methylthiazol-5-yl)ethyl phosphate <=> Thiamin monophosphate + Diphosphate + CO2 (R10712, EC 2.5.1.3). Catalysed by thiamine-phosphate pyrophosphorylase: thiE (MNY66_01325).
(9) Thiamin monophosphate <=> Thiamin diphosphate. ATP + Thiamin monophosphate <=> ADP + Thiamin diphosphate (R00617, EC 2.7.4.16). Catalysed by thiamine-monophosphate kinase: thiL (MNY66_13020).

Deoxyribonucleotide biosynthesis, ADP/GDP/CDP/UDP => dATP/dGTP/dCTP/dUTP (module M00053, complete in this genome):
(1) ADP <=> dADP. dADP + Thioredoxin disulfide + H2O <=> Thioredoxin + ADP (R02017, EC 1.17.4.1). Catalysed by ribonucleoside-diphosphate reductase alpha chain: nrdE (MNY66_03595), nrdA (MNY66_09730); ribonucleoside-diphosphate reductase beta chain: nrdF (MNY66_03590), nrdB (MNY66_09735).
(2) dADP <=> dATP. ATP + dADP <=> ADP + dATP (R01137, EC 2.7.4.6). Catalysed by nucleoside-diphosphate kinase: ndk (MNY66_10360).
(3) New starting compound: GDP <=> dGDP. dGDP + Thioredoxin disulfide + H2O <=> GDP + Thioredoxin (R02019, EC 1.17.4.1). Catalysed by ribonucleoside-diphosphate reductase alpha chain: nrdE, nrdA; ribonucleoside-diphosphate reductase beta chain: nrdF, nrdB.
(4) dGDP <=> dGTP. ATP + dGDP <=> ADP + dGTP (R01857, EC 2.7.4.6). Catalysed by nucleoside-diphosphate kinase: ndk.
(5) New starting compound: CDP <=> dCDP. dCDP + Thioredoxin disulfide + H2O <=> Thioredoxin + CDP (R02024, EC 1.17.4.1). Catalysed by ribonucleoside-diphosphate reductase alpha chain: nrdE, nrdA; ribonucleoside-diphosphate reductase beta chain: nrdF, nrdB.
(6) dCDP <=> dCTP. ATP + dCDP <=> ADP + dCTP (R02326, EC 2.7.4.6). Catalysed by nucleoside-diphosphate kinase: ndk.
(7) New starting compound: UDP <=> dUDP. dUDP + Thioredoxin disulfide + H2O <=> Thioredoxin + UDP (R02018, EC 1.17.4.1). Catalysed by ribonucleoside-diphosphate reductase alpha chain: nrdE, nrdA; ribonucleoside-diphosphate reductase beta chain: nrdF, nrdB.
(8) dUDP <=> dUTP. ATP + dUDP <=> ADP + dUTP (R02331, EC 2.7.4.6). Catalysed by nucleoside-diphosphate kinase: ndk.

Gluconeogenesis, oxaloacetate => fructose-6P (module M00003, complete in this genome):
(1) Oxaloacetate <=> Phosphoenolpyruvate. ATP + Oxaloacetate <=> ADP + Phosphoenolpyruvate + CO2 (R00341, EC 4.1.1.49). Catalysed by phosphoenolpyruvate carboxykinase (ATP): pckA (MNY66_00360).
(2) Phosphoenolpyruvate <=> 2-Phospho-D-glycerate. Reaction R00658 (eno), as in step 9 of module M00001.
(3) 2-Phospho-D-glycerate <=> 3-Phospho-D-glycerate. Reaction R01518 (gpmA, gpmB), as in step 8 of module M00001.
(4) 3-Phospho-D-glycerate <=> 3-Phospho-D-glyceroyl phosphate. Reaction R01512 (pgk), as in step 7 of module M00001.
(5) 3-Phospho-D-glyceroyl phosphate <=> D-Glyceraldehyde 3-phosphate. Reaction R01061 (gapA), as in step 6 of module M00001.
(6) D-Glyceraldehyde 3-phosphate <=> Glycerone phosphate. Reaction R01015 (tpiA), as in step 5 of module M00001.
(7) Glycerone phosphate + D-Glyceraldehyde 3-phosphate <=> D-Fructose 1,6-bisphosphate. Reaction R01068 (fbaA), as in step 4 of module M00001.
(8) D-Fructose 1,6-bisphosphate <=> D-Fructose 6-phosphate. D-Fructose 1,6-bisphosphate + H2O <=> D-Fructose 6-phosphate + Orthophosphate (R00762, EC 3.1.3.11). Catalysed by fructose-1,6-bisphosphatase II: glpX (MNY66_06575); fructose-1,6-bisphosphatase I: fbp (MNY66_14445).

Siroheme biosynthesis, glutamyl-tRNA => siroheme (module M00846, complete in this genome):
(1) L-Glutamyl-tRNA(Glu) <=> (S)-4-Amino-5-oxopentanoate. Reaction R04109 (hemA), as in step 2 of module M00121.
(2) (S)-4-Amino-5-oxopentanoate <=> 5-Aminolevulinate. Reaction R02272 (hemL), as in step 3 of module M00121.
(3) 5-Aminolevulinate <=> Porphobilinogen. Reaction R00036 (hemB), as in step 4 of module M00121.
(4) Porphobilinogen <=> Hydroxymethylbilane. Reaction R00084 (hemC), as in step 5 of module M00121.
(5) Hydroxymethylbilane <=> Uroporphyrinogen III. Reaction R03165 (hemD), as in step 6 of module M00121.
(6) Uroporphyrinogen III <=> Precorrin 2. 2 S-Adenosyl-L-methionine + Uroporphyrinogen III <=> 2 S-Adenosyl-L-homocysteine + Precorrin 2 (R03194, EC 2.1.1.107). Catalysed by uroporphyrin-III C-methyltransferase / precorrin-2 dehydrogenase / sirohydrochlorin ferrochelatase: cysG (MNY66_02980), cysG (MNY66_11645); uroporphyrin-III C-methyltransferase: hemX (MNY66_14740).
(7) Precorrin 2 <=> Sirohydrochlorin. Precorrin 2 + NAD+ <=> Sirohydrochlorin + NADH + H+ (R03947, EC 1.3.1.76). Catalysed by uroporphyrin-III C-methyltransferase / precorrin-2 dehydrogenase / sirohydrochlorin ferrochelatase: cysG.
(8) Sirohydrochlorin <=> Siroheme. Siroheme + 2 H+ <=> Fe2+ + Sirohydrochlorin (R02864, EC 4.99.1.4). Catalysed by uroporphyrin-III C-methyltransferase / precorrin-2 dehydrogenase / sirohydrochlorin ferrochelatase: cysG.

Ubiquinone biosynthesis, O2-independent, prokaryotes, chorismate (+ polyprenyl-PP) => ubiquinol (module M00989, complete in this genome):
(1) Chorismate <=> 4-Hydroxybenzoate. Reaction R01302 (ubiC), as in step 1 of module M00117.
(2) 4-Hydroxybenzoate + all-trans-Polyprenyl diphosphate <=> 4-Hydroxy-3-polyprenylbenzoate. Reaction R05000 (ubiA), as in step 2 of module M00117.
(3) 4-Hydroxy-3-polyprenylbenzoate <=> 2-Polyprenylphenol. Reaction R04985 (ubiD, MNY66_09945), as in step 3 of module M00117.
(4) 2-Polyprenylphenol <=> 2-Polyprenyl-6-hydroxyphenol. 2-Polyprenylphenol + Prephenate + Acceptor <=> 2-Polyprenyl-6-hydroxyphenol + Phenylpyruvate + CO2 + Reduced acceptor (R13439, EC 1.97.1.15). Catalysed by 2-(all-trans-polyprenyl)phenol 6-hydroxylase (prephenate) UbiU: MNY66_14260; 2-(all-trans-polyprenyl)phenol 6-hydroxylase (prephenate) UbiV: MNY66_14265.
(5) 2-Polyprenyl-6-hydroxyphenol <=> 2-Polyprenyl-6-methoxyphenol. Reaction R08769 (ubiG), as in step 5 of module M00117.
(6) 2-Polyprenyl-6-methoxyphenol <=> 2-Methoxy-6-all-trans-polyprenyl-1,4-benzoquinol. 2-Polyprenyl-6-methoxyphenol + Prephenate + Acceptor <=> 2-Methoxy-6-all-trans-polyprenyl-1,4-benzoquinol + Phenylpyruvate + CO2 + Reduced acceptor (R13440, EC 1.97.1.15). Catalysed by 2-(all-trans-polyprenyl)phenol 6-hydroxylase (prephenate) UbiU: MNY66_14260; 2-(all-trans-polyprenyl)phenol 6-hydroxylase (prephenate) UbiV: MNY66_14265.
(7) 2-Methoxy-6-all-trans-polyprenyl-1,4-benzoquinol <=> 5-Methoxy-2-methyl-3-(all-trans-polyprenyl)benzene-1,4-diol. Reaction R09737 (ubiE), as in step 7 of module M00117.
(8) 5-Methoxy-2-methyl-3-(all-trans-polyprenyl)benzene-1,4-diol <=> 3-Demethylubiquinol. 5-Methoxy-2-methyl-3-(all-trans-polyprenyl)benzene-1,4-diol + Prephenate + Acceptor <=> 3-Demethylubiquinol + Phenylpyruvate + CO2 + Reduced acceptor (R13441, EC 1.97.1.15). Catalysed by 2-(all-trans-polyprenyl)phenol 6-hydroxylase (prephenate) UbiU: MNY66_14260; 2-(all-trans-polyprenyl)phenol 6-hydroxylase (prephenate) UbiV: MNY66_14265.
(9) 3-Demethylubiquinol <=> Ubiquinol. Reaction R12657 (ubiG), as in step 9 of module M00117.

PreQ1 biosynthesis, GTP => 7-Aminomethyl-7-deazaguanine (module M00988, complete in this genome):
(1) GTP <=> Formamidopyrimidine nucleoside triphosphate. Reaction R00428 (folE), as in step 1 of module M00126.
(2) Formamidopyrimidine nucleoside triphosphate <=> 2,5-Diaminopyrimidine nucleoside triphosphate. Reaction R05046 (folE), as in step 2 of module M00126.
(3) 2,5-Diaminopyrimidine nucleoside triphosphate <=> 2,5-Diamino-6-(5'-triphosphoryl-3',4'-trihydroxy-2'-oxopentyl)-amino-4-oxopyrimidine. Reaction R05048 (folE), as in step 3 of module M00126.
(4) 2,5-Diamino-6-(5'-triphosphoryl-3',4'-trihydroxy-2'-oxopentyl)-amino-4-oxopyrimidine <=> 7,8-Dihydroneopterin 3'-triphosphate. Reaction R04639 (folE), as in step 4 of module M00126.
(5) 7,8-Dihydroneopterin 3'-triphosphate <=> 6-Carboxy-5,6,7,8-tetrahydropterin. 7,8-Dihydroneopterin 3'-triphosphate + H2O <=> 6-Carboxy-5,6,7,8-tetrahydropterin + Acetaldehyde + Triphosphate (R09959, EC 4.1.2.50). Catalysed by 6-pyruvoyltetrahydropterin/6-carboxytetrahydropterin synthase: queD (MNY66_02955).
(6) 6-Carboxy-5,6,7,8-tetrahydropterin <=> 7-Carboxy-7-carbaguanine. 6-Carboxy-5,6,7,8-tetrahydropterin <=> 7-Carboxy-7-carbaguanine + Ammonia (R10002, EC 4.3.99.3). Catalysed by 7-carboxy-7-deazaguanine synthase: queE (MNY66_02950).
(7) 7-Carboxy-7-carbaguanine <=> 7-Cyano-7-carbaguanine. 2 ATP + Ammonia + 7-Carboxy-7-carbaguanine <=> 2 AMP + 2 Diphosphate + 7-Cyano-7-carbaguanine (R09978, EC 6.3.4.20). Catalysed by 7-cyano-7-deazaguanine synthase: queC (MNY66_12885).
(8) 7-Cyano-7-carbaguanine <=> 7-Aminomethyl-7-carbaguanine. 7-Aminomethyl-7-carbaguanine + 2 NADP+ <=> 7-Cyano-7-carbaguanine + 2 NADPH + 2 H+ (R07605, EC 1.7.1.13). Catalysed by 7-cyano-7-deazaguanine reductase: queF (MNY66_02695).

Methylcitrate cycle (module M00982, complete in this genome):
(1) Oxaloacetate + Propanoyl-CoA <=> 2-Methylcitrate. 2-Methylcitrate + CoA <=> Propanoyl-CoA + Oxaloacetate + H2O (R00931, EC 2.3.3.5). Catalysed by 2-methylcitrate synthase: prpC.
(2) 2-Methylcitrate <=> 2-Methyl-trans-aconitate. Reaction R11263. No gene is listed for this step.
(3) 2-Methyl-trans-aconitate <=> (Z)-But-2-ene-1,2,3-tricarboxylate. Reaction R11264. No gene is listed for this step.
- Alternative to steps 2-3: 2-Methylcitrate <=> (Z)-But-2-ene-1,2,3-tricarboxylate. 2-Methylcitrate <=> (Z)-But-2-ene-1,2,3-tricarboxylate + H2O (R04424, EC 4.2.1.79). Catalysed by 2-methylcitrate dehydratase: MNY66_10905.
(4) (Z)-But-2-ene-1,2,3-tricarboxylate <=> (2S,3R)-3-Hydroxybutane-1,2,3-tricarboxylate. (2S,3R)-3-Hydroxybutane-1,2,3-tricarboxylate <=> (Z)-But-2-ene-1,2,3-tricarboxylate + H2O (R04425, EC 4.2.1.99). Catalysed by aconitate hydratase 2 / 2-methylisocitrate dehydratase: acnB.
(5) (2S,3R)-3-Hydroxybutane-1,2,3-tricarboxylate <=> Succinate. (2S,3R)-3-Hydroxybutane-1,2,3-tricarboxylate <=> Pyruvate + Succinate (R00409, EC 4.1.3.30). Catalysed by isocitrate/methylisocitrate lyase: aceA (MNY66_01420).
(6) Succinate <=> Fumarate. Reaction R02164 (sdhA, MNY66_03850, sdhC, sdhD, frdA, MNY66_01860, frdC, frdD), as in step 8 of module M00009.
(7) Fumarate <=> (S)-Malate. Reaction R01082 (fumC), as in step 9 of module M00009.
(8) (S)-Malate <=> Oxaloacetate. Reaction R00342 (mdh), as in step 10 of module M00009. Alternatively: Reaction R00361 (mqo), as in step 10 of module M00009.

Shikimate pathway, phosphoenolpyruvate + erythrose-4P => chorismate (module M00022, complete in this genome):
(1) Phosphoenolpyruvate + D-Erythrose 4-phosphate <=> 2-Dehydro-3-deoxy-D-arabino-heptonate 7-phosphate. Phosphoenolpyruvate + D-Erythrose 4-phosphate + H2O <=> 2-Dehydro-3-deoxy-D-arabino-heptonate 7-phosphate + Orthophosphate (R01826, EC 2.5.1.54). Catalysed by 3-deoxy-7-phosphoheptulonate synthase: MNY66_03460, aroG (MNY66_03960), MNY66_06965.
(2) 2-Dehydro-3-deoxy-D-arabino-heptonate 7-phosphate <=> 3-Dehydroquinate. 2-Dehydro-3-deoxy-D-arabino-heptonate 7-phosphate <=> 3-Dehydroquinate + Orthophosphate (R03083, EC 4.2.3.4). Catalysed by 3-dehydroquinate synthase: aroB (MNY66_00305).
(3) 3-Dehydroquinate <=> 3-Dehydroshikimate. 3-Dehydroquinate <=> 3-Dehydroshikimate + H2O (R03084, EC 4.2.1.10). Catalysed by 3-dehydroquinate dehydratase II: aroQ (MNY66_02020).
(4) 3-Dehydroshikimate <=> Shikimate. Shikimate + NADP+ <=> 3-Dehydroshikimate + NADPH + H+ (R02413, EC 1.1.1.25). Catalysed by shikimate dehydrogenase: aroE (MNY66_14965).
(5) Shikimate <=> Shikimate 3-phosphate. ATP + Shikimate <=> ADP + Shikimate 3-phosphate (R02412, EC 2.7.1.71). Catalysed by shikimate kinase: aroK (MNY66_00310), aroL (MNY66_03360).
(6) Shikimate 3-phosphate <=> 5-O-(1-Carboxyvinyl)-3-phosphoshikimate. Phosphoenolpyruvate + Shikimate 3-phosphate <=> Orthophosphate + 5-O-(1-Carboxyvinyl)-3-phosphoshikimate (R03460, EC 2.5.1.19). Catalysed by 3-phosphoshikimate 1-carboxyvinyltransferase: aroA (MNY66_04990).
(7) 5-O-(1-Carboxyvinyl)-3-phosphoshikimate <=> Chorismate. 5-O-(1-Carboxyvinyl)-3-phosphoshikimate <=> Chorismate + Orthophosphate (R01714, EC 4.2.3.5). Catalysed by chorismate synthase: aroC (MNY66_10035).

Pyridoxal phosphate biosynthesis, erythrose-4P => pyridoxal-P (module M00124, complete in this genome):
(1) D-Erythrose 4-phosphate <=> 4-Phospho-D-erythronate. D-Erythrose 4-phosphate + NAD+ + H2O <=> 4-Phospho-D-erythronate + NADH + H+ (R01825, EC 1.2.1.72). Catalysed by D-erythrose 4-phosphate dehydrogenase: epd (MNY66_12760).
(2) 4-Phospho-D-erythronate <=> 2-Oxo-3-hydroxy-4-phosphobutanoate. 4-Phospho-D-erythronate + NAD+ <=> 2-Oxo-3-hydroxy-4-phosphobutanoate + NADH + H+ (R04210, EC 1.1.1.290). Catalysed by erythronate-4-phosphate dehydrogenase: pdxB (MNY66_09990).
(3) 2-Oxo-3-hydroxy-4-phosphobutanoate <=> O-Phospho-4-hydroxy-L-threonine. O-Phospho-4-hydroxy-L-threonine + 2-Oxoglutarate <=> 2-Oxo-3-hydroxy-4-phosphobutanoate + L-Glutamate (R05085, EC 2.6.1.52). Catalysed by phosphoserine aminotransferase: serC (MNY66_04985).
(4) O-Phospho-4-hydroxy-L-threonine <=> 2-Amino-3-oxo-4-phosphonooxybutyrate. O-Phospho-4-hydroxy-L-threonine + NAD+ <=> 2-Amino-3-oxo-4-phosphonooxybutyrate + NADH + H+ (R05681, EC 1.1.1.262). Catalysed by 4-hydroxythreonine-4-phosphate dehydrogenase: pdxA (MNY66_02505).
(5) 2-Amino-3-oxo-4-phosphonooxybutyrate <=> 3-Amino-2-oxopropyl phosphate. 2-Amino-3-oxo-4-phosphonooxybutyrate <=> 3-Amino-2-oxopropyl phosphate + CO2 (R07406, EC 1.1.1.262). Catalysed by 4-hydroxythreonine-4-phosphate dehydrogenase: pdxA.
(6) 3-Amino-2-oxopropyl phosphate <=> Pyridoxine phosphate. 3-Amino-2-oxopropyl phosphate + 1-Deoxy-D-xylulose 5-phosphate <=> Pyridoxine phosphate + Orthophosphate + 2 H2O (R05838, EC 2.6.99.2). Catalysed by pyridoxine 5-phosphate synthase: pdxJ (MNY66_10515).
(7) Pyridoxine phosphate <=> Pyridoxal phosphate. Pyridoxine phosphate + Oxygen <=> Hydrogen peroxide + Pyridoxal phosphate (R00278, EC 1.4.3.5). Catalysed by pyridoxamine 5'-phosphate oxidase: pdxH (MNY66_07125).

UDP-MurNAc biosynthesis, Fru-6P => UDP-MurNAc (module M00995, complete in this genome):
(1) D-Fructose 6-phosphate <=> D-Glucosamine 6-phosphate. L-Glutamine + D-Fructose 6-phosphate <=> L-Glutamate + D-Glucosamine 6-phosphate (R00768, EC 2.6.1.16). Catalysed by glutamine---fructose-6-phosphate transaminase (isomerizing): glmS (MNY66_00095).
(2) D-Glucosamine 6-phosphate <=> alpha-D-Glucosamine 1-phosphate. alpha-D-Glucosamine 1-phosphate <=> D-Glucosamine 6-phosphate (R02060, EC 5.4.2.10). Catalysed by phosphoglucosamine mutase: glmM (MNY66_14360).
(3) alpha-D-Glucosamine 1-phosphate <=> N-Acetyl-alpha-D-glucosamine 1-phosphate. Acetyl-CoA + alpha-D-Glucosamine 1-phosphate <=> CoA + N-Acetyl-alpha-D-glucosamine 1-phosphate (R05332, EC 2.3.1.157). Catalysed by bifunctional UDP-N-acetylglucosamine pyrophosphorylase / glucosamine-1-phosphate N-acetyltransferase: glmU (MNY66_00100).
(4) N-Acetyl-alpha-D-glucosamine 1-phosphate <=> UDP-N-acetyl-alpha-D-glucosamine. UTP + N-Acetyl-alpha-D-glucosamine 1-phosphate <=> Diphosphate + UDP-N-acetyl-alpha-D-glucosamine (R00416, EC 2.7.7.23). Catalysed by bifunctional UDP-N-acetylglucosamine pyrophosphorylase / glucosamine-1-phosphate N-acetyltransferase: glmU.
(5) UDP-N-acetyl-alpha-D-glucosamine <=> UDP-N-acetyl-3-(1-carboxyvinyl)-D-glucosamine. Phosphoenolpyruvate + UDP-N-acetyl-alpha-D-glucosamine <=> UDP-N-acetyl-3-(1-carboxyvinyl)-D-glucosamine + Orthophosphate (R00660, EC 2.5.1.7). Catalysed by UDP-N-acetylglucosamine 1-carboxyvinyltransferase: murA (MNY66_02175).
(6) UDP-N-acetyl-3-(1-carboxyvinyl)-D-glucosamine <=> UDP-N-acetylmuramate. UDP-N-acetylmuramate + NAD+ <=> UDP-N-acetyl-3-(1-carboxyvinyl)-D-glucosamine + NADH + H+ (R03191, EC 1.3.1.98). Catalysed by UDP-N-acetylmuramate dehydrogenase: murB (MNY66_15195). Alternatively: UDP-N-acetylmuramate + NADP+ <=> UDP-N-acetyl-3-(1-carboxyvinyl)-D-glucosamine + NADPH + H+ (R03192, EC 1.3.1.98). Catalysed by UDP-N-acetylmuramate dehydrogenase: murB.

De novo pyrimidine biosynthesis, glutamine (+ PRPP) => UMP (module M00051, complete in this genome):
(1) L-Glutamine <=> Carbamoyl phosphate. 2 ATP + L-Glutamine + HCO3- + H2O <=> 2 ADP + Orthophosphate + L-Glutamate + Carbamoyl phosphate (R00575, EC 6.3.5.5). Catalysed by carbamoyl-phosphate synthase large subunit: carB (MNY66_13170); carbamoyl-phosphate synthase small subunit: carA (MNY66_13175).
(2) Carbamoyl phosphate <=> N-Carbamoyl-L-aspartate. Carbamoyl phosphate + L-Aspartate <=> Orthophosphate + N-Carbamoyl-L-aspartate (R01397, EC 2.1.3.2). Catalysed by aspartate carbamoyltransferase catalytic subunit: pyrB (MNY66_14210); aspartate carbamoyltransferase regulatory subunit: pyrI (MNY66_14215).
(3) N-Carbamoyl-L-aspartate <=> (S)-Dihydroorotate. (S)-Dihydroorotate + H2O <=> N-Carbamoyl-L-aspartate (R01993, EC 3.5.2.3). Catalysed by dihydroorotase: pyrC (MNY66_05740).
(4) (S)-Dihydroorotate <=> Orotate. (S)-Dihydroorotate + Quinone <=> Orotate + Hydroquinone (R01868, EC 1.3.5.2). Catalysed by dihydroorotate dehydrogenase: pyrD (MNY66_05115).
(5) Orotate + 5-Phospho-alpha-D-ribose 1-diphosphate <=> Orotidine 5'-phosphate. Orotidine 5'-phosphate + Diphosphate <=> Orotate + 5-Phospho-alpha-D-ribose 1-diphosphate (R01870, EC 2.4.2.10). Catalysed by orotate phosphoribosyltransferase: pyrE (MNY66_15610).
(6) Orotidine 5'-phosphate <=> UMP. Orotidine 5'-phosphate <=> UMP + CO2 (R00965, EC 4.1.1.23). Catalysed by orotidine-5'-phosphate decarboxylase: pyrF (MNY66_08315).

Glyoxylate cycle (module M00012, complete in this genome):
(1) Acetyl-CoA + Oxaloacetate <=> Citrate. Reaction R00351 (MNY66_03830, prpC), as in step 1 of module M00009.
(2) Citrate <=> cis-Aconitate. Reaction R01325 (acnB), as in step 2 of module M00009.
(3) cis-Aconitate <=> Isocitrate. Reaction R01900 (acnB), as in step 2 of module M00009.
(4) Isocitrate <=> Glyoxylate. Isocitrate <=> Succinate + Glyoxylate (R00479, EC 4.1.3.1). Catalysed by isocitrate/methylisocitrate lyase: aceA.
(5) Acetyl-CoA + Glyoxylate <=> (S)-Malate. (S)-Malate + CoA <=> Acetyl-CoA + H2O + Glyoxylate (R00472, EC 2.3.3.9). Catalysed by malate synthase: aceB (MNY66_01415).
(6) (S)-Malate <=> Oxaloacetate. Reaction R00342 (mdh), as in step 10 of module M00009.

Und-P-alpha-L-Ara4N biosynthesis, UDP-Glc => UDP-L-Ara4FN => Und-P-alpha-L-Ara4N (module M00761, complete in this genome):
(1) UDP-glucose <=> UDP-glucuronate. UDP-glucose + H2O + 2 NAD+ <=> UDP-glucuronate + 2 NADH + 2 H+ (R00286, EC 1.1.1.22). Catalysed by UDPglucose 6-dehydrogenase: MNY66_11795, MNY66_15630.
(2) UDP-glucuronate <=> UDP-L-Ara4O. UDP-glucuronate + NAD+ <=> UDP-L-Ara4O + CO2 + NADH + H+ (R07658, EC 1.1.1.305). Catalysed by UDP-4-amino-4-deoxy-L-arabinose formyltransferase / UDP-glucuronic acid dehydrogenase (UDP-4-keto-hexauronic acid decarboxylating): arnA (MNY66_06895).
(3) UDP-L-Ara4O <=> UDP-L-Ara4N. UDP-L-Ara4O + L-Glutamate <=> UDP-L-Ara4N + 2-Oxoglutarate (R07659, EC 2.6.1.87). Catalysed by UDP-4-amino-4-deoxy-L-arabinose-oxoglutarate aminotransferase: arnB (MNY66_06885).
(4) UDP-L-Ara4N <=> UDP-L-Ara4FN. 10-Formyltetrahydrofolate + UDP-L-Ara4N <=> Tetrahydrofolate + UDP-L-Ara4FN (R07660, EC 2.1.2.13). Catalysed by UDP-4-amino-4-deoxy-L-arabinose formyltransferase / UDP-glucuronic acid dehydrogenase (UDP-4-keto-hexauronic acid decarboxylating): arnA.
(5) UDP-L-Ara4FN <=> Undecaprenyl phosphate alpha-L-Ara4FN. UDP-L-Ara4FN + di-trans,poly-cis-Undecaprenyl phosphate <=> Undecaprenyl phosphate alpha-L-Ara4FN + UDP (R07661, EC 2.4.2.53). Catalysed by undecaprenyl-phosphate 4-deoxy-4-formamido-L-arabinose transferase: arnC (MNY66_06890).
(6) Undecaprenyl phosphate alpha-L-Ara4FN <=> Undecaprenyl phosphate alpha-L-Ara4N. Undecaprenyl phosphate alpha-L-Ara4FN + H2O <=> Undecaprenyl phosphate alpha-L-Ara4N + Formate (R07662, EC 3.5.1.-). Catalysed by undecaprenyl phosphate-alpha-L-ara4FN deformylase: arnD (MNY66_06900).

Pyrimidine deoxyribonucleotide biosynthesis, UDP => dTTP (module M00938, complete in this genome):
(1) UDP <=> dUDP. Reaction R02018 (nrdE, nrdA, nrdF, nrdB), as in step 7 of module M00053.
(2) dUDP <=> dUTP. Reaction R02331 (ndk), as in step 8 of module M00053.
(3) dUTP <=> dUMP. dUTP + H2O <=> dUMP + Diphosphate (R02100, EC 3.6.1.23). Catalysed by dUTP diphosphatase: dut (MNY66_15600).
(4) dUMP <=> dTMP. dUMP + 5,10-Methylenetetrahydrofolate <=> Dihydrofolate + dTMP (R02101, EC 2.1.1.45). Catalysed by thymidylate synthase: MNY66_02570.
(5) dTMP <=> dTDP. ATP + dTMP <=> ADP + dTDP (R02094, EC 2.7.4.9). Catalysed by dTMP kinase: tmk (MNY66_09375).
(6) dTDP <=> dTTP. ATP + dTDP <=> ADP + dTTP (R02093, EC 2.7.4.6). Catalysed by nucleoside-diphosphate kinase: ndk.

Ornithine biosynthesis, glutamate => ornithine (module M00028, complete in this genome):
(1) L-Glutamate <=> N-Acetyl-L-glutamate. Acetyl-CoA + L-Glutamate <=> CoA + N-Acetyl-L-glutamate (R00259, EC 2.3.1.1). Catalysed by amino-acid N-acetyltransferase: argA (MNY66_02620).
(2) N-Acetyl-L-glutamate <=> N-Acetyl-L-glutamate 5-phosphate. ATP + N-Acetyl-L-glutamate <=> ADP + N-Acetyl-L-glutamate 5-phosphate (R02649, EC 2.7.2.8). Catalysed by acetylglutamate kinase: argB (MNY66_15295).
(3) N-Acetyl-L-glutamate 5-phosphate <=> N-Acetyl-L-glutamate 5-semialdehyde. N-Acetyl-L-glutamate 5-semialdehyde + Orthophosphate + NADP+ <=> N-Acetyl-L-glutamate 5-phosphate + NADPH + H+ (R03443, EC 1.2.1.38). Catalysed by N-acetyl-gamma-glutamyl-phosphate reductase: argC (MNY66_15300).
(4) N-Acetyl-L-glutamate 5-semialdehyde <=> N-Acetylornithine. N-Acetylornithine + 2-Oxoglutarate <=> N-Acetyl-L-glutamate 5-semialdehyde + L-Glutamate (R02283, EC 2.6.1.11). Catalysed by acetylornithine/N-succinyldiaminopimelate aminotransferase: MNY66_01105.
(5) N-Acetylornithine <=> L-Ornithine. N-Acetylornithine + H2O <=> Acetate + L-Ornithine (R00669, EC 3.5.1.16). Catalysed by acetylornithine deacetylase: argE (MNY66_15305).

Guanine ribonucleotide biosynthesis, IMP => GDP,GTP (module M00050, complete in this genome):
(1) IMP <=> Xanthosine 5'-phosphate. IMP + NAD+ + H2O <=> Xanthosine 5'-phosphate + NADH + H+ (R01130, EC 1.1.1.205). Catalysed by IMP dehydrogenase: guaB (MNY66_08810).
(2) Xanthosine 5'-phosphate <=> GMP. ATP + Xanthosine 5'-phosphate + Ammonia <=> AMP + Diphosphate + GMP (R01230, EC 6.3.5.2). Catalysed by GMP synthase (glutamine-hydrolysing): guaA (MNY66_08805). Alternatively: ATP + Xanthosine 5'-phosphate + L-Glutamine + H2O <=> AMP + Diphosphate + GMP + L-Glutamate (R01231, EC 6.3.5.2). Catalysed by GMP synthase (glutamine-hydrolysing): guaA.
(3) GMP <=> GDP. ATP + GMP <=> ADP + GDP (R00332, EC 2.7.4.8). Catalysed by guanylate kinase: gmk (MNY66_00925).
(4) GDP <=> GTP. ATP + GDP <=> ADP + GTP (R00330, EC 2.7.4.6). Catalysed by nucleoside-diphosphate kinase: ndk.

Pyrimidine ribonucleotide biosynthesis, UMP => UDP/UTP,CDP/CTP (module M00052, complete in this genome):
(1) UMP <=> UDP. ATP + UMP <=> ADP + UDP (R00158, EC 2.7.4.22). Catalysed by uridylate kinase: pyrH (MNY66_02755).
(2) UDP <=> UTP. ATP + UDP <=> ADP + UTP (R00156, EC 2.7.4.6). Catalysed by nucleoside-diphosphate kinase: ndk.
